Tyrosine, Tryptophan, and Phenylalanine Metabolism in Escherichia coli str. K-12 substr. MG1655
Subsystem of ecoli_cf_base (nlarusstone/cf_fba), a genome-scale metabolic model of Escherichia coli str. K-12 substr. MG1655. It holds 23 reactions and 24 genes.
The model file names no subsystems; reactions are grouped by the subsystem or pathway that their identifiers have in BiGG, VMH, KEGG or MetaCyc, so a group may be only a fragment of its pathway.

1. 3-deoxy-D-arabino-heptulosonate 7-phosphate synthetase, EC 2.5.1.54
   D-Erythrose 4-phosphate + H2O + Phosphoenolpyruvate => 2-Dehydro-3-deoxy-D-arabino-heptonate 7-phosphate + Phosphate  (cytoplasm)
   Genes: aroF [b2601] or aroG [b0754] or aroH [b1704]

2. 3-dehydroquinate synthase, EC 4.2.3.4
   2-Dehydro-3-deoxy-D-arabino-heptonate 7-phosphate => 3-Dehydroquinate + Phosphate  (cytoplasm)
   Genes: aroB [b3389]

3. 3-dehydroquinate dehydratase, irreversible, EC 4.2.1.10
   3-Dehydroquinate => 3-Dehydroshikimate + H2O  (cytoplasm)
   Genes: aroD [b1693]

4. shikimate dehydrogenase, EC 1.1.1.25, 1.1.1.282
   3-Dehydroshikimate + H+ + Nicotinamide adenine dinucleotide phosphate - reduced <=> Nicotinamide adenine dinucleotide phosphate + Shikimate  (cytoplasm)
   Genes: ydiB [b1692] or aroE [b3281]

5. shikimate kinase, EC 2.7.1.71
   ATP + Shikimate => ADP + H+ + Shikimate 5-phosphate  (cytoplasm)
   Genes: aroK [b3390] or aroL [b0388]

6. 3-phosphoshikimate 1-carboxyvinyltransferase, EC 2.5.1.19
   Phosphoenolpyruvate + Shikimate 5-phosphate <=> 5-O-(1-Carboxyvinyl)-3-phosphoshikimate + Phosphate  (cytoplasm)
   Genes: aroA [b0908]

7. chorismate synthase, EC 4.2.3.5
   5-O-(1-Carboxyvinyl)-3-phosphoshikimate => chorismate + Phosphate  (cytoplasm)
   Genes: aroC [b2329]

8. anthranilate synthase, EC 4.1.3.27
   chorismate + L-Glutamine => Anthranilate + L-Glutamate + H+ + Pyruvate  (cytoplasm)
   Genes: trpD [b1263] and trpE [b1264]

9. acetyl-CoA:anthranilate acetyltransferase
   Acetyl-CoA + Anthranilate => N-Acetylanthranilate + Coenzyme A  (cytoplasm)
   Genes: nhoA [b1463]

10. anthranilate phosphoribosyltransferase, EC 2.4.2.18
   Anthranilate + 5-Phospho-alpha-D-ribose 1-diphosphate => Diphosphate + N-(5-Phospho-D-ribosyl)anthranilate  (cytoplasm)
   Genes: trpD [b1263]

11. phosphoribosylanthranilate isomerase (irreversible), EC 5.3.1.24
   N-(5-Phospho-D-ribosyl)anthranilate => 1-(2-Carboxyphenylamino)-1-deoxy-D-ribulose 5-phosphate  (cytoplasm)
   Genes: trpC [b1262]

12. indole-3-glycerol-phosphate synthase, EC 4.1.1.48
   1-(2-Carboxyphenylamino)-1-deoxy-D-ribulose 5-phosphate + H+ => C'-(3-Indolyl)-glycerol 3-phosphate + CO2 + H2O  (cytoplasm)
   Genes: trpC [b1262]

13. tryptophan synthase (indoleglycerol phosphate), EC 4.2.1.20
   C'-(3-Indolyl)-glycerol 3-phosphate + L-Serine => Glyceraldehyde 3-phosphate + H2O + L-Tryptophan  (cytoplasm)
   Genes: trpA [b1260] and trpB [b1261]

14. Tryptophanase (L-tryptophan), EC 4.1.99.1
   H2O + L-Tryptophan <=> Indole + Ammonium + Pyruvate  (cytoplasm)
   Genes: tnaA [b3708]

15. tryptophan synthase (indole), EC 4.2.1.122, 4.2.1.20
   Indole + L-Serine => H2O + L-Tryptophan  (cytoplasm)
   Genes: trpA [b1260] and trpB [b1261]

16. tryptophan synthase (indoleglycerol phosphate), EC 4.1.2.8, 4.2.1.20
   C'-(3-Indolyl)-glycerol 3-phosphate => Glyceraldehyde 3-phosphate + Indole  (cytoplasm)
   Genes: trpA [b1260] and trpB [b1261]

17. phenylalanine transaminase, EC 2.6.1.1, 2.6.1.5, 2.6.1.57
   2-Oxoglutarate + L-Phenylalanine <=> L-Glutamate + Phenylpyruvate  (cytoplasm)
   Genes: tyrB [b4054] or aspC [b0928] or ilvE [b3770]

18. tyrosine transaminase, EC 2.6.1.1, 2.6.1.5, 2.6.1.57
   2-Oxoglutarate + L-Tyrosine <=> 3-(4-Hydroxyphenyl)pyruvate + L-Glutamate  (cytoplasm)
   Genes: tyrB [b4054] or aspC [b0928]

19. chorismate mutase, EC 5.4.99.5
   chorismate => Prephenate  (cytoplasm)
   Genes: pheA [b2599] or tyrA [b2600]

20. prephenate dehydrogenase, EC 1.3.1.12
   Nicotinamide adenine dinucleotide + Prephenate => 3-(4-Hydroxyphenyl)pyruvate + CO2 + Nicotinamide adenine dinucleotide - reduced  (cytoplasm)
   Genes: tyrA [b2600]

21. prephenate dehydratase, EC 4.2.1.51, 4.2.1.91
   H+ + Prephenate => CO2 + H2O + Phenylpyruvate  (cytoplasm)
   Genes: pheA [b2599]

22. Quinate dehydrogenase, EC 1.1.1.24, 1.1.1.282
   Nicotinamide adenine dinucleotide + Quinate <=> 3-Dehydroquinate + 2 H+ + Nicotinamide adenine dinucleotide - reduced  (cytoplasm)
   Genes: ydiB [b1692]

23. phospho-L-tyrosine phosphatase (periplasmic)
   H2O + Phosphotyrosine => Phosphate + L-Tyrosine  (periplasm)
   Genes: aphA [b4055]

Genes: nhoA, trpD, trpE, pheA, tyrA, aroC, aroF, aroG, aroH, aroB, aroD, trpC, tyrB, aspC, ilvE, aroA, ydiB, aroE, aroK, aroL, tnaA, trpA, trpB, aphA